One subsystem of C_beijerinckii_791 (DriesClose/Validation-PaRMMoSaHN), a genome-scale metabolic model of an organism or community that the file does not name: 13 reactions and 7 genes.

reaction | equation | compartment | EC | gene rule | PMID
UTP:alpha-D-glucose-1-phosphate uridylyltransferase | UTP + Glucose-1-phosphate <-> PPi + UDP-glucose | cytosol | 2.7.7.64, 2.7.7.9 | HFBJIN_06170 or HFBJIN_08905 or HFBJIN_23445 | -
ATP:D-fructose 6-phosphotransferase | ATP + D-Fructose -> H+ + ADP + D-fructose-6-phosphate | cytosol | 2.7.1.4 | HFBJIN_19815 | -
D-glucose-6-phosphate aldose-ketose-isomerase | D-glucose-6-phosphate <-> D-fructose-6-phosphate | cytosol | 5.3.1.9 | HFBJIN_01820 | -
beta-D-Glucose 6-phosphate ketol-isomerase | beta-D-Glucose 6-phosphate <-> D-fructose-6-phosphate | cytosol | 5.3.1.9 | HFBJIN_01820 | -
alpha-D-Glucose 1-phosphate 1,6-phosphomutase | Glucose-1-phosphate <-> D-glucose-6-phosphate | cytosol | 5.4.2.2, 2.7.5.1 | HFBJIN_05355 | -
alpha-D-Glucose 6-phosphate ketol-isomerase | D-glucose-6-phosphate <-> beta-D-Glucose 6-phosphate | cytosol | 5.3.1.9 | HFBJIN_01820 | -
alpha-D-glucose 1,6-phosphomutase | Glucose-1-phosphate <-> beta-D-Glucose 6-phosphate | cytosol | 5.4.2.2, 2.7.5.1 | HFBJIN_05355 | -
D-Ribose 1,5-phosphomutase | Ribose 1-phosphate <-> ribose-5-phosphate | cytosol | 5.4.2.7, 2.7.5.6 | HFBJIN_05355 or HFBJIN_16230 | -
alpha-D-Hexose 1-phosphate 1,6-phosphomutase | alpha-D-Hexose 1-phosphate <-> alpha-D-Hexose 6-phosphate | cytosol | 5.4.2.2, 2.7.5.1 | HFBJIN_05355 | -
ATP:D-fructose 6-phosphotransferase | ATP + D-Fructose -> H+ + ADP + 6-O-phosphonato-beta-D-fructofuranose | cytosol | 2.7.1.4 | HFBJIN_19815 | -
alpha-D-Glucose 6-phosphate ketol-isomerase | 6-O-phosphonato-alpha-D-glucopyranose <-> 6-O-phosphonato-beta-D-fructofuranose | cytosol | 5.3.1.9 | HFBJIN_01820 | -
D-Ribose 1,5-phosphomutase | Ribose 1-phosphate <-> alpha-D-Ribose 5-phosphate | cytosol | 5.4.2.7, 2.7.5.6 | HFBJIN_05355 or HFBJIN_16230 | -
ATP:D-fructose 6-phosphotransferase | ATP + FRUCTOSE -> H+ + ADP + 6-O-phosphonato-beta-D-fructofuranose | cytosol | 2.7.1.4 | HFBJIN_19815 | -

Genes: HFBJIN_06170, HFBJIN_08905, HFBJIN_23445, HFBJIN_19815, HFBJIN_01820, HFBJIN_05355, HFBJIN_16230

Subsystem: sucrose degradation II (sucrose synthase)